Amino Acid Metabolism in an organism or community that the file does not name
Subsystem of SRR9222312.asm1 (Gibbons-Lab/2021_microbiome_course_data), a genome-scale metabolic model of an organism or community that the file does not name. It holds 64 reactions and 33 genes.
The model file names no subsystems; reactions are grouped by the subsystem or pathway that their identifiers have in BiGG, VMH, KEGG or MetaCyc, so a group may be only a fragment of its pathway.

- (S)-2-Acetolactate => 2-Oxo-3-hydroxyisovalerate in the cytosol. 2-Acetolactate methylmutase, encoded by k141_28_68.
- (R)-2,3-Dihydroxy-3-methylbutanoate + Nicotinamide adenine dinucleotide phosphate <=> 2-Oxo-3-hydroxyisovalerate + H+ + Nicotinamide adenine dinucleotide phosphate - reduced in the cytosol. (R)-2,3-Dihydroxy-3-methylbutanoate:NADP+ oxidoreductase, encoded by k141_28_68.
- 2 methylbutyraldehyde + H2O + Nicotinamide adenine dinucleotide <=> 2 methyl butanoic acid + 2 H+ + Nicotinamide adenine dinucleotide - reduced in the cytosol. 2 methylbutanal dehydrogenase acid forming, no gene assigned.
- (S)-2-Acetolactate + Thiamine diphosphate <=> Hydroxy ethyl Thiamin diphosphate + Pyruvate in the cytosol. Acetolactate synthase (EC 2.2.1.6), encoded by k141_21_141 or k141_28_70.
- O-Acetyl-L-serine + Reduced thioredoxin + Thiosulfate => Acetate + L-Cysteine + Sulfite + Oxidized thioredoxin + H+ in the cytosol. O3-Acetyl-L-serine acetate-lyase (adding hydrogen sulfide), encoded by k141_25_5.
- 2-Oxoglutarate + L-Cysteine => L-Glutamate + Mercaptopyruvate in the cytosol. Aspartate transaminase, encoded by k141_21_82.
- 2-Oxoglutarate + N6 Acetyl LL 2 6 diaminoheptanedioate + H+ <=> N Acetyl L 2 amino 6 oxopimelate + L-Glutamate in the cytosol. Acetyldiaminopimelate transaminase, no gene assigned.
- Ala L glu L + H2O <=> L-Alanine + L-Glutamate in the cytosol. Aminopeptidase, encoded by k141_20_58.
- L-Alanine + H2O + Nicotinamide adenine dinucleotide => H+ + Nicotinamide adenine dinucleotide - reduced + Ammonium + Pyruvate in the cytosol. L-alanine dehydrogenase (EC 1.4.1.1), encoded by k141_27_330.
- Ala-Gln + H2O <=> L-Alanine + L-Glutamine in the cytosol. Aminopeptidase, encoded by k141_20_58.
- Ala L asp L + H2O <=> L-Alanine + L-Aspartate in the cytosol. Aminopeptidase, encoded by k141_20_58.
- H2O + H+ + Met L ala L C8H16N2O3S <=> L-Alanine + L-Methionine in the cytosol. Aminopeptidase, encoded by k141_20_58.
- Ala-L-Thr-L + H2O <=> L-Alanine + L-Threonine in the cytosol. Aminopeptidase, encoded by k141_20_58.
- L-alanylglycine + H2O <=> L-Alanine + Glycine in the cytosol. Aminopeptidase, encoded by k141_20_58.
- Ala-Leu + H2O <=> L-Alanine + L-Leucine in the cytosol. Aminopeptidase, encoded by k141_20_58.
- Ala-His + H2O <=> L-Alanine + L-Histidine in the cytosol. Aminopeptidase, encoded by k141_20_58.
- Gly-Leu + H2O <=> Glycine + L-Leucine + H+ in the cytosol. Gly-Leu aminopeptidase, encoded by k141_20_58.
- Gly asn L + H2O <=> L-Asparagine + Glycine in the cytosol. Aminopeptidase, encoded by k141_20_58.
- Gly asp L + H2O <=> L-Aspartate + Glycine in the cytosol. Aminopeptidase, encoded by k141_20_58.
- L-Aspartate + ATP + L-Citrulline => AMP + N(omega)-(L-Arginino)succinate + Diphosphate + H+ in the cytosol. Argininosuccinate synthase, reversible, encoded by k141_28_9.
- L-Arogenate + Oxaloacetate <=> L-Aspartate + Prephenate + H+ in the cytosol. L-Aspartate 2-oxoglutarate aminotransferase, encoded by k141_27_55.
- Gly-Gln + H2O <=> L-Glutamine + Glycine in the cytosol. Aminopeptidase, encoded by k141_20_58.
- 2 ATP + L-Glutamine + H2O + Bicarbonate => 2 ADP + Carbamoyl phosphate + L-Glutamate + 2 H+ + Phosphate in the cytosol. Carbamoyl-phosphate synthase (glutamine-hydrolysing), encoded by k141_27_351 and k141_27_352.
- Carbamoyl phosphate + Ornithine <=> L-Citrulline + H+ + Phosphate in the cytosol. Ornithine carbamoyltransferase, encoded by k141_27_280.
- Gly glu L + H2O <=> L-Glutamate + Glycine in the cytosol. Aminopeptidase, encoded by k141_20_58.
- N2-Acetyl-L-ornithine + L-Glutamate <=> N-Acetyl-L-glutamate + Ornithine in the cytosol. Ornithine transacetylase (EC 2.3.1.35), encoded by k141_27_416.
- Gly-Met + H2O <=> Glycine + L-Methionine in the cytosol. Aminopeptidase, encoded by k141_20_58.
- Gly-Cys + H2O <=> L-Cysteine + Glycine + H+ in the cytosol. Gly-Cys aminopeptidase, encoded by k141_20_58.
- Gly-Phe + H2O <=> Glycine + L-Phenylalanine + H+ in the cytosol. Gly-Phe aminopeptidase, encoded by k141_20_58.
- Gly-Tyr + H2O <=> Glycine + L-Tyrosine + H+ in the cytosol. Gly-Try aminopeptidase, encoded by k141_20_58.
- Glyceraldehyde 3-phosphate + L-Glutamine + Alpha-D-Ribose 5-phosphate => L-Glutamate + 3 H2O + H+ + Phosphate + Pyridoxal 5'-phosphate in the cytosol. Pyridoxal-5-phosphate synthase, encoded by k141_18_145 and k141_18_146.
- Glyceraldehyde 3-phosphate + L-Glutamine + D-Ribulose 5-phosphate => L-Glutamate + 3 H2O + H+ + Phosphate + Pyridoxal 5'-phosphate in the cytosol. Pyridoxal-5-phosphate synthase, encoded by k141_18_145 and k141_18_146.
- H2O + L-Threonine O-3-phosphate <=> Phosphate + L-Threonine in the cytosol. Phospho-threonine phosphatase, encoded by k141_26_41.
- Gly pro L C7H12N2O3 + H2O => Glycine + H+ + L-Proline in the cytosol. Aminopeptidase, encoded by k141_20_58.
- H2O + Proline-histidine-glutamine tripeptide => L-Glutamate + L-Histidine + L-Proline in the cytosol. Aminopeptidase, encoded by k141_20_58.
- H2O + Lysine-glutamine-glycine tripeptide => L-Glutamate + Glycine + L-Lysine in the cytosol. Aminopeptidase, encoded by k141_20_58.
- Glycine-glycine-glutamine tripeptide + H2O => L-Glutamine + 2 Glycine in the cytosol. Aminopeptidase, encoded by k141_20_58.
- H2O + Serine-glutamine-glycine tripeptide => L-Glutamate + Glycine + L-Serine in the cytosol. Aminopeptidase, encoded by k141_20_58.
- 4-Phospho-L-aspartate + Nicotinamide adenine dinucleotide phosphate - reduced + H+ <=> L-Aspartate 4-semialdehyde + Nicotinamide adenine dinucleotide phosphate + Phosphate in the cytosol. Aspartate-semialdehyde dehydrogenase, encoded by k141_21_6.
- O-Acetyl-L-serine + L-Homocysteine => Acetate + L-Cystathionine + H+ in the cytosol. Cystathionine gamma-lyase, encoded by k141_25_20.
- 2-Dehydro-3-deoxy-D-arabino-heptonate 7-phosphate => 3-Dehydroquinate + Phosphate in the cytosol. 3-dehydroquinate synthase, encoded by k141_27_244.
- Acetyl-CoA + 2-Oxoglutarate + H2O + 2 H+ => Coenzyme A + 2 Hydroxybutane 1 2 4 tricarboxylate C7H7O7 in the cytosol. Homocitrate synthase, encoded by k141_27_8.
- ATP + L-Homoserine => ADP + O-Phospho-L-homoserine + H+ in the cytosol. Homoserine kinase, encoded by k141_27_411.
- H2O + O-Phospho-L-homoserine => Phosphate + L-Threonine in the cytosol. Threonine synthase, encoded by k141_20_235.
- 3-Carboxy-2-hydroxy-4-methylpentanoate + Nicotinamide adenine dinucleotide => (2S)-2-isopropyl-3-oxosuccinate + H+ + Nicotinamide adenine dinucleotide - reduced in the cytosol. 3-isopropylmalate dehydrogenase, encoded by k141_27_7.
- (2S)-2-isopropyl-3-oxosuccinate + H+ => 4-Methyl-2-oxopentanoate + CO2 in the cytosol. (2S)-2-isopropyl-3-oxosuccinate decarboxylation (spontaneous), no gene assigned.
- LL-2,6-Diaminoheptanedioate + 2-Oxoglutarate => L-Glutamate + H2O + H+ + 2,3,4,5-Tetrahydrodipicolinate in the cytosol. LL-diaminopimelate aminotransferase (EC 2.6.1.83), encoded by k141_27_418.
- L-Histidinol + Nicotinamide adenine dinucleotide => H+ + L-Histidinal + Nicotinamide adenine dinucleotide - reduced in the cytosol. L-Histidinol NAD oxidoreductase, encoded by k141_27_52.
- H2O + L-Histidinal + Nicotinamide adenine dinucleotide => 2 H+ + L-Histidine + Nicotinamide adenine dinucleotide - reduced in the cytosol. L-Histidinal NAD oxidoreductase, encoded by k141_27_52.
- S-Adenosyl-L-homocysteine + H+ + 5 Methyltetrahydropteroyltri L glutamate C25H36N8O12 <=> S-Adenosyl-L-methionine + Tetrahydropteroyltri L glutamate C24H34N8O12 in the cytosol. 5-methyltetrahydropteroyltriglutamate methyltransferase, encoded by k141_21_60.
- 1-Pyrroline-5-carboxylate + 2 H+ + Nicotinamide adenine dinucleotide - reduced => Nicotinamide adenine dinucleotide + L-Proline in the cytosol. Pyrroline-5-carboxylate reductas (NAD), encoded by k141_28_49.
- 1-Pyrroline-5-carboxylate + 2 H+ + Nicotinamide adenine dinucleotide phosphate - reduced => Nicotinamide adenine dinucleotide phosphate + L-Proline in the cytosol. Pyrroline-5-carboxylate reductas (NADP), encoded by k141_28_49.
- H2O + 1-(5-Phosphoribosyl)-ATP => Diphosphate + 1-(5-Phosphoribosyl)-AMP + H+ in the cytosol. Phosphoribosyl-ATP pyrophosphatase, encoded by k141_27_47.
- Phosphoenolpyruvate + Shikimate 5-phosphate <=> 5-O-(1-Carboxyvinyl)-3-phosphoshikimate + Phosphate in the cytosol. 3-phosphoshikimate 1-carboxyvinyltransferase, encoded by k141_27_239.
- 5-O-(1-Carboxyvinyl)-3-phosphoshikimate => Chorismate + Phosphate in the cytosol. Chorismate synthase, encoded by k141_27_243.
- 2-Methylbutanoyl-CoA + Phosphate => 2 methylbutanoyl p + Coenzyme A in the cytosol. 2 oxobutanoyl coa phosphotransacetylation, encoded by k141_26_59.
- 2 methylbutanoyl p + ADP => 2 methyl butanoic acid + ATP in the cytosol. 2 methylbutanoyl p acyl kinase, encoded by k141_28_54.
- Isovaleryl-CoA + Phosphate => Coenzyme A + Isovaleryl phosphate in the cytosol. Isovaleryl coa phosphotransacetylation, encoded by k141_26_59.
- ADP + Isovaleryl phosphate => 3 methylbutanoic acid + ATP in the cytosol. Isovaleryl p acyl kinase, encoded by k141_28_54.
- Isobutyryl-CoA + Phosphate => Coenzyme A + Isobutyryl phosphate in the cytosol. Isobutyryl phosphotransacetylase, encoded by k141_26_59.
- ADP + Isobutyryl phosphate => 2 methylpropanoic acid + ATP in the cytosol. Isobutyryl p acyl kinase, encoded by k141_28_54.
- 2 methylpropanoic acid [cytosol] + H+ [cytosol] <=> 2 methylpropanoic acid [extracellular space] + H+ [extracellular space]. 2 methylpropanoic acid transport H symport, no gene assigned.
- L-Glutamate 5-semialdehyde + H2O + Nicotinamide adenine dinucleotide => L-Glutamate + 2 H+ + Nicotinamide adenine dinucleotide - reduced in the cytosol. PUTA3 (EC 1.2.1.88, 1.5.1.12), encoded by k141_27_88.
- O2 + Phenylpyruvate => Benzaldehyde + H+ + Oxalate in the cytosol. Phenylpyruvate oxidation chemical, no gene assigned.

Genes: k141_28_68, k141_28_54, k141_21_141, k141_28_70, k141_25_5, k141_27_330, k141_20_58, k141_28_9, k141_21_6, k141_21_82, k141_27_351, k141_27_352, k141_27_243, k141_25_20, k141_27_244, k141_27_8, k141_27_411, k141_27_7, k141_27_55, k141_27_418, k141_27_52, k141_21_60, k141_27_280, k141_27_416, k141_28_49, k141_18_145, k141_18_146, k141_27_47, k141_27_239, k141_26_59, k141_26_41, k141_27_88, k141_20_235